Cardiolipin Biosynthesis CL(11:0/15:0/16:0/20:0) (SMP0184341)

Organism: Homo sapiens
Category: Metabolite Pathway / Metabolic

Summary
Cardiolipin (CL) is an important component of the inner mitochondrial membrane where it constitutes about 20% of the total lipid composition. It is essential for the optimal function of numerous enzymes that are involved in mitochondrial energy metabolism (Wikipedia). Cardiolipin biosynthesis occurs mainly in the mitochondria, but there also exists an alternative synthesis route for CDP-diacylglycerol that takes place in the endoplasmic reticulum. This second route may supplement this pathway. All membrane-localized enzymes are coloured dark green in the image. First, dihydroxyacetone phosphate (or glycerone phosphate) from glycolysis is used by the cytosolic enzyme glycerol-3-phosphate dehydrogenase [NAD(+)] to synthesize sn-glycerol 3-phosphate. Second, the mitochondrial outer membrane enzyme glycerol-3-phosphate acyltransferase esterifies an acyl-group to the sn-1 position of sn-glycerol 3-phosphate to form 1-acyl-sn-glycerol 3-phosphate (lysophosphatidic acid or LPA). Third, the enzyme 1-acyl-sn-glycerol-3-phosphate acyltransferase converts LPA into phosphatidic acid (PA or 1,2-diacyl-sn-glycerol 3-phosphate) by esterifying an acyl-group to the sn-2 position of the glycerol backbone. PA is then transferred to the inner mitochondrial membrane to continue cardiolipin synthesis. Fourth, magnesium-dependent phosphatidate cytidylyltransferase catalyzes the conversion of PA into CDP-diacylglycerol. Fifth, CDP-diacylglycerol--glycerol-3-phosphate 3-phosphatidyltransferase synthesizes phosphatidylglycerophosphate (PGP). Sixth, phosphatidylglycerophosphatase and protein-tyrosine phosphatase dephosphorylates PGP to form phosphatidylglycerol (PG). Last, cardiolipin synthase catalyzes the synthesis of cardiolipin by transferring a phosphatidyl group from a second CDP-diacylglycerol to PG. It requires a divalent metal cation cofactor.

Reactions among these elements
1. Dihydroxyacetone phosphate + NADH => Glycerol 3-phosphate + NAD; enzyme: Glycerol-3-phosphate dehydrogenase [NAD(+)], cytoplasmic (GPD1)

Proteins
Glycerol-3-phosphate dehydrogenase [NAD(+)], cytoplasmic (GPD1, P21695); 1-Acyl-sn-glycerol-3-phosphate acyltransferase epsilon (AGPAT5, Q9NUQ2); Phosphatidate cytidylyltransferase 2 (CDS2, O95674); CDP-diacylglycerol--glycerol-3-phosphate 3-phosphatidyltransferase, mitochondrial (PGS1, Q32NB8); Phosphatidylglycerophosphatase and protein-tyrosine phosphatase 1 (PTPMT1, Q8WUK0); Cardiolipin synthase (CRLS1, Q9UJA2); Glycerol-3-phosphate acyltransferase

Genes in the diagram
GPAM

Metabolites
CDP-DG(16:0/20:0); Coenzyme A; Cytidine monophosphate; Cytidine triphosphate; Dihydroxyacetone phosphate; Glycerol 3-phosphate; Hydrogen Ion; NAD; NADH; Pentadecanoyl-CoA; PG(16:0/16:0); Phosphate; Pyrophosphate; Undecanoyl-CoA; Water

References
PMID 16678169, PMID 21173190, PMID 22409430, PMID 18238778, PMID 16460752, PMID 24549054, PMID 7772607, PMID 14702039, PMID 17974005